A KEGG organism pathway
Organism: Corynebacterium pseudotuberculosis 48252 (Prokaryotes > Bacteria > Actinomycetota > Corynebacterium)
Projected from a reference pathway through KEGG orthologs, so not all of it need apply to this organism.

Genes
* CPTA_00924: Sialidase [K01186; EC 3.2.1.18]

The pathway described above: Other glycan degradation - Corynebacterium pseudotuberculosis 48252
KEGG pathway cpse00511
Class: Metabolism > Glycan biosynthesis and metabolism
